Cardiolipin Biosynthesis CL(8:0/i-18:0/20:0/24:0) (SMP0522313)

Organism: Mus musculus
Category: Metabolite Pathway / Metabolic

Summary:
Cardiolipin (CL) is an important component of the inner mitochondrial membrane where it constitutes about 20% of the total lipid composition. It is essential for the optimal function of numerous enzymes that are involved in mitochondrial energy metabolism (Wikipedia). Cardiolipin biosynthesis occurs mainly in the mitochondria, but there also exists an alternative synthesis route for CDP-diacylglycerol that takes place in the endoplasmic reticulum. This second route may supplement this pathway. All membrane-localized enzymes are coloured dark green in the image. First, dihydroxyacetone phosphate (or glycerone phosphate) from glycolysis is used by the cytosolic enzyme glycerol-3-phosphate dehydrogenase [NAD(+)] to synthesize sn-glycerol 3-phosphate. Second, the mitochondrial outer membrane enzyme glycerol-3-phosphate acyltransferase esterifies an acyl-group to the sn-1 position of sn-glycerol 3-phosphate to form 1-acyl-sn-glycerol 3-phosphate (lysophosphatidic acid or LPA). Third, the enzyme 1-acyl-sn-glycerol-3-phosphate acyltransferase converts LPA into phosphatidic acid (PA or 1,2-diacyl-sn-glycerol 3-phosphate) by esterifying an acyl-group to the sn-2 position of the glycerol backbone. PA is then transferred to the inner mitochondrial membrane to continue cardiolipin synthesis. Fourth, magnesium-dependent phosphatidate cytidylyltransferase catalyzes the conversion of PA into CDP-diacylglycerol. Fifth, CDP-diacylglycerol--glycerol-3-phosphate 3-phosphatidyltransferase synthesizes phosphatidylglycerophosphate (PGP). Sixth, phosphatidylglycerophosphatase and protein-tyrosine phosphatase dephosphorylates PGP to form phosphatidylglycerol (PG). Last, cardiolipin synthase catalyzes the synthesis of cardiolipin by transferring a phosphatidyl group from a second CDP-diacylglycerol to PG. It requires a divalent metal cation cofactor.

Proteins:
Glycerol-3-phosphate dehydrogenase [NAD(+)], cytoplasmic (Gpd1, P13707); Glycerol-3-phosphate dehydrogenase [NAD(+)], cytoplasmic (Gpd1, Q5DTS5); 1-Acyl-sn-glycerol-3-phosphate acyltransferase epsilon (Agpat5, Q9D1E8); 1-acyl-sn-glycerol-3-phosphate acyltransferase epsilon (Agpat5, Q8CGN6); Phosphatidate cytidylyltransferase 2 (Cds2, Q99L43); Phosphatidate cytidylyltransferase 2 (Cds2, Q6NSU1); CDP-diacylglycerol--glycerol-3-phosphate 3-phosphatidyltransferase, mitochondrial (Pgs1, Q8BHF7); CDP-diacylglycerol--glycerol-3-phosphate 3-phosphatidyltransferase, mitochondrial (Pgs1, Q8R4R7); Phosphatidylglycerophosphatase and protein-tyrosine phosphatase 1 (Ptpmt1, Q66GT5); Phosphatidylglycerophosphatase and protein-tyrosine phosphatase 1 (Ptpmt1, Q9D622); Glycerol-3-phosphate acyltransferase; Cardiolipin synthase

Genes in the diagram:
Gpam, Crls1

Metabolites:
CDP-DG(20:0/24:0); Coenzyme A; Cytidine monophosphate; Cytidine triphosphate; Dihydroxyacetone phosphate; Glycerol 3-phosphate; Hydrogen Ion; Isooctadecanoyl-CoA; LysoPA(8:0/0:0); NAD; NADH; Octanoyl-CoA; PA(8:0/i-18:0); PG(16:0/16:0); Phosphate; Pyrophosphate; Water

Reactions among these elements:
1. Dihydroxyacetone phosphate + NADH => Glycerol 3-phosphate + NAD; catalysed by Glycerol-3-phosphate dehydrogenase [NAD(+)], cytoplasmic (Gpd1)
2. Octanoyl-CoA + Glycerol 3-phosphate => Coenzyme A + LysoPA(8:0/0:0); catalysed by Glycerol-3-phosphate acyltransferase (Gpam)
3. LysoPA(8:0/0:0) + Isooctadecanoyl-CoA => Coenzyme A + PA(8:0/i-18:0); catalysed by 1-Acyl-sn-glycerol-3-phosphate acyltransferase epsilon

References:
PMID 3027100, PMID 3755721, PMID 3015943, PMID 1721057, PMID 16682971, PMID 16141072